Glycolysis/gluconeogenesis in Streptococcus agalactiae FSL S3 005
Subsystem of AGORA2 Streptococcus agalactiae FSL S3 005, a genome-scale metabolic model of Streptococcus agalactiae FSL S3 005, version 2.01. It holds 32 reactions and 43 genes.

1. 6-phospho-beta-glucosidase, EC 3.2.1.86
   Water + Salicin 6-phosphate => 2-(Hydroxymethyl)phenol + D-Glucose 6-phosphate  (cytosol)
   Genes: WP_000215677.1 or SAG0046_RS115800
   MetaNetX MNXR68225

2. alpha-D-Glucose 6-phosphate ketol-isomerase, EC 5.3.1.9
   D-Glucose 6-phosphate <=> beta-D-glucose 6-phosphate  (cytosol)
   Genes: SAG0046_RS112845 or QOR44_RS02235 [WP_000148892.1]
   MetaNetX MNXR69084

3. beta-D-Glucose 6-phosphate ketol-isomerase, EC 5.3.1.9
   beta-D-glucose 6-phosphate <=> D-Fructose 6-phosphate  (cytosol)
   Genes: QOR44_RS02235 [WP_000148892.1] or SAG0046_RS112845
   MetaNetX MNXR82946

4. Phosphofructokinase, EC 2.7.1.11
   ATP + D-Fructose 6-phosphate => ADP + D-Fructose 1,6-bisphosphate + proton  (cytosol)
   Genes: 1154804.3.361_22.peg
   MetaNetX MNXR102507

5. Fructose-Bisphosphate Aldolase, EC 4.1.2.13
   D-Fructose 1,6-bisphosphate <=> Dihydroxyacetone phosphate + Glyceraldehyde 3-phosphate  (cytosol)
   Genes: 1154804.3.1251_5.peg
   Rhea 14732; KEGG R01068; MetaNetX MNXR99459

6. Triose-Phosphate Isomerase, EC 5.3.1.1
   Dihydroxyacetone phosphate <=> Glyceraldehyde 3-phosphate  (cytosol)
   Genes: 1154804.3.1177_45.peg
   KEGG R01015; MetaNetX MNXR104918

7. glyceraldehyde-3-phosphate dehydrogenase (NADP+) irreversible
   Glyceraldehyde 3-phosphate + Water + Nicotinamide adenine dinucleotide phosphate => 3-Phospho-D-glycerate + 2 proton + Nicotinamide adenine dinucleotide phosphate - reduced  (cytosol)
   Genes: SAG0046_RS115950

8. Phosphoglycerate Kinase, EC 2.7.2.3
   3-Phospho-D-glycerate + ATP <=> 3-Phospho-D-glyceroyl phosphate + ADP  (cytosol)
   Genes: 1154804.3.850_30.peg
   Rhea 14804; KEGG R01512; MetaNetX MNXR102538

9. Glyceraldehyde-3-Phosphate Dehydrogenase, EC 1.2.1.12, 1.2.1.59
   Glyceraldehyde 3-phosphate + Nicotinamide adenine dinucleotide + hydrogenphosphate <=> 3-Phospho-D-glyceroyl phosphate + proton + Nicotinamide adenine dinucleotide - reduced  (cytosol)
   Rhea 10303; KEGG R01061; MetaNetX MNXR100040

10. D-Glyceraldehyde-3-phosphate:NADP+ oxidoreductase(phosphorylating), EC 1.2.1.13, 1.2.1.59
   Glyceraldehyde 3-phosphate + Nicotinamide adenine dinucleotide phosphate + hydrogenphosphate <=> 3-Phospho-D-glyceroyl phosphate + proton + Nicotinamide adenine dinucleotide phosphate - reduced  (cytosol)
   Genes: 1154804.3.1118_12.peg
   MetaNetX MNXR50925

11. Phosphoglycerate Mutase, EC 5.4.2.1, 5.4.2.11, 5.4.2.12
   D-Glycerate 2-phosphate <=> 3-Phospho-D-glycerate  (cytosol)
   Genes: 1154804.3.1176_33.peg
   Rhea 15904; KEGG R01518; MetaNetX MNXR102547

12. Fructose-Bisphosphatase, EC 3.1.3.11
   D-Fructose 1,6-bisphosphate + Water => D-Fructose 6-phosphate + hydrogenphosphate  (cytosol)
   Genes: 1154804.3.1546_9.peg
   MetaNetX MNXR99465

13. Glucose-6-Phosphate Isomerase, EC 5.3.1.9
   D-Glucose 6-phosphate <=> D-Fructose 6-phosphate  (cytosol)
   Genes: 1154804.3.1756_27.peg
   MetaNetX MNXR102535

14. Phosphoglucomutase, EC 5.4.2.2, 5.4.2.5, 5.4.2.8
   D-Glucose 1-phosphate <=> D-Glucose 6-phosphate  (cytosol)
   Genes: SAG0046_RS115560 or WP_000222544.1 or WP_001106848.1
   KEGG R08639; MetaNetX MNXR102548

15. Salicin 6 phosphate glucohydrolase, EC 3.2.1.86
   Water + Salicin 6-phosphate => 2-(Hydroxymethyl)phenol + beta-D-glucose 6-phosphate  (cytosol)
   Genes: (WP_000215677.1 or SAG0046_RS115800) or (WP_000215677.1 or SAG0046_RS115800)
   MetaNetX MNXR54928

16. Arbutin 6-phosphate glucohydrolase, EC 3.2.1.86
   Arbutin 6-phosphate + Water => D-Glucose 6-phosphate + Hydroquinone  (cytosol)
   Genes: SAG0046_RS115800 or WP_000215677.1
   MetaNetX MNXR80352

17. Arbutin 6-phosphate glucohydrolase, EC 3.2.1.86
   Arbutin 6-phosphate + Water => beta-D-glucose 6-phosphate + Hydroquinone  (cytosol)
   Genes: (WP_000215677.1 or SAG0046_RS115800) or (WP_000215677.1 or SAG0046_RS115800)
   MetaNetX MNXR79708

18. Acetyl Coenzyme A Synthetase, EC 6.2.1.1
   Acetate + ATP + Coenzyme A => Acetyl-CoA + AMP + Diphosphate  (cytosol)
   Rhea 23179; KEGG R00235; MetaNetX MNXR95413

19. pyruvate dehydrogenase (dihydrolipoamide) reversible, EC 2.3.1.12
   S-Acetyldihydrolipoamide + Coenzyme A <=> Acetyl-CoA + dihydrolipoamide  (cytosol)
   Genes: SAG0046_RS120045
   MetaNetX MNXR55828

20. pyruvate dehydrogenase (dihydrolipoamide dehydrogenase), EC 1.8.1.4
   dihydrolipoamide + Nicotinamide adenine dinucleotide => proton + lipoamide + Nicotinamide adenine dinucleotide - reduced  (cytosol)
   Genes: SAG0046_RS120040 or SAG0046_RS115370
   MetaNetX MNXR55548

21. alcohol dehydrogenase (ethanol), EC 1.1.1.1, 1.1.1.71
   Ethanol + Nicotinamide adenine dinucleotide <=> Acetaldehyde + proton + Nicotinamide adenine dinucleotide - reduced  (cytosol)
   Genes: (QOR44_RS07990 [WP_001200719.1] or SAG0046_RS114075 or SAG0046_RS114070) or (SAG0046_RS114070 or SAG0046_RS114075 or QOR44_RS07990 [WP_001200719.1])
   Rhea 25293; KEGG R00754; MetaNetX MNXR95725

22. 6-phospho-beta-glucosidase, EC 3.2.1.86
   6-Phospho-beta-D-glucosyl-(1,4)-D-glucose + Water => D-Glucose 6-phosphate + D-glucose  (cytosol)
   Genes: (SAG0046_RS115800 or WP_000215677.1) or (WP_000215677.1 or SAG0046_RS115800)
   MetaNetX MNXR93692

23. aldose 1-epimerase (glucose), reversible, EC 5.1.3.3
   beta D-glucose <=> D-glucose  (cytosol)
   Genes: QOR44_RS02455 [WP_000119699.1] or SAG0046_RS112345
   MetaNetX MNXR93728

24. Hexokinase (D-Glucose:ATP), EC 2.7.1.1, 2.7.1.2
   ATP + D-glucose => ADP + D-Glucose 6-phosphate + proton  (cytosol)
   Genes: QOR44_RS02610 [WP_000038547.1] or SAG0046_RS114630
   Rhea 17828; KEGG R00299; MetaNetX MNXR100612

25. Enolase, EC 4.2.1.11
   D-Glycerate 2-phosphate <=> Water + Phosphoenolpyruvate  (cytosol)
   Genes: 1154804.3.1053_3.peg
   Rhea 10167; KEGG R00658; MetaNetX MNXR97932

26. Pyruvate Kinase, EC 2.7.1.40
   ADP + proton + Phosphoenolpyruvate => ATP + Pyruvate  (cytosol)
   Genes: 1154804.3.360_36.peg
   Rhea 18160; KEGG R00200; MetaNetX MNXR103371

27. L-Lactate Dehydrogenase, EC 1.1.1.27
   L-lactate + Nicotinamide adenine dinucleotide <=> proton + Nicotinamide adenine dinucleotide - reduced + Pyruvate  (cytosol)
   Genes: (WP_000197054.1 or QOR44_RS04470 [WP_000127487.1] or SAG0046_RS119725 or SAG0046_RS111685) or (SAG0046_RS111685 or SAG0046_RS119725 or QOR44_RS04470 [WP_000127487.1] or WP_000197054.1)
   Rhea 23447; KEGG R00703; MetaNetX MNXR101040

28. Pyruvate,phosphate dikinase., EC 2.7.9.1
   ATP + hydrogenphosphate + Pyruvate => AMP + proton + Phosphoenolpyruvate + Diphosphate  (cytosol)
   Genes: SAG0046_RS114320 or WP_000448257.1
   MetaNetX MNXR4389

29. fructose-1-phosphate kinase, EC 2.7.1.56
   ATP + D-Fructose 1-phosphate => ADP + D-Fructose 1,6-bisphosphate + proton  (cytosol)
   Genes: (WP_000640754.1 or SAG0046_RS121145) and (SAG0046_RS115225 or WP_000604242.1)
   MetaNetX MNXR2301

30. glucose-1-phosphate adenylyltransferase, EC 2.7.7.27
   ATP + D-Glucose 1-phosphate + proton => ADP alpha-D-glucoside(2-) + Diphosphate  (cytosol)
   Genes: (QOR44_RS04090 [WP_000787289.1] or SAG0046_RS120175) and SAG0046_RS120170
   MetaNetX MNXR33815

31. ATPD-glucose 6-phosphotransferase, EC 2.7.1.1
   ATP + beta D-glucose => ADP + beta-D-glucose 6-phosphate + proton  (cytosol)
   Genes: SAG0046_RS114630 or QOR44_RS02610 [WP_000038547.1]
   MetaNetX MNXR5673

32. Phosphofructokinase, EC 2.7.1.11
   ATP + D-Tagatose 6-phosphate => ADP + proton + D-Tagatose 1,6-biphosphate  (cytosol)
   Genes: ((SAG0046_RS115225 or WP_000604242.1) and (SAG0046_RS121145 or WP_000640754.1)) or SAG0046_RS119640 or SAG0046_RS118790
   MetaNetX MNXR4173